Pathway: Fatty acid metabolism - Listeria monocytogenes L99 (serotype 4a)
KEGG pathway lml01212
Organism: Listeria monocytogenes L99 (serotype 4a) (Prokaryotes > Bacteria > Bacilli > Listeria)
Projected from a reference pathway through KEGG orthologs, so not all of it need apply to this organism.
Class: Pathway map

Fatty acid biosynthesis, elongation (module M00083, complete in this genome):
Step 1: Acetyl-[acyl-carrier protein] + Malonyl-[acyl-carrier protein] => Acetoacetyl-[acp]. Acetyl-[acyl-carrier protein] + Malonyl-[acyl-carrier protein] <=> Acetoacetyl-[acp] + CO2 + Acyl-carrier protein (R04355, EC 2.3.1.179). Catalysed by 3-oxoacyl-[acyl-carrier-protein] synthase II: fabF (lmo4a_2262).
Step 2: Acetoacetyl-[acp] => (3R)-3-Hydroxybutanoyl-[acyl-carrier protein]. (3R)-3-Hydroxybutanoyl-[acyl-carrier protein] + NADP+ <=> Acetoacetyl-[acp] + NADPH + H+ (R04533, EC 1.1.1.100). Catalysed by 3-oxoacyl-[acyl-carrier protein] reductase: lmo4a_1451, fabG (lmo4a_1864), lmo4a_2881.
Step 3: (3R)-3-Hydroxybutanoyl-[acyl-carrier protein] => But-2-enoyl-[acyl-carrier protein]. (3R)-3-Hydroxybutanoyl-[acyl-carrier protein] <=> But-2-enoyl-[acyl-carrier protein] + H2O (R04428, EC 4.2.1.59). Catalysed by 3-hydroxyacyl-[acyl-carrier-protein] dehydratase: fabZ (lmo4a_2526).
Step 4: But-2-enoyl-[acyl-carrier protein] => Butyryl-[acp]. Butyryl-[acp] + NAD+ <=> But-2-enoyl-[acyl-carrier protein] + NADH + H+ (R04429, EC 1.3.1.9). Catalysed by enoyl-[acyl-carrier protein] reductase I: fabI (lmo4a_0985); enoyl-[acyl-carrier protein] reductase II: lmo4a_0827. Alternatively: Butyryl-[acp] + NADP+ <=> But-2-enoyl-[acyl-carrier protein] + NADPH + H+ (R04430, EC 1.3.1.10, 1.3.1.104). Catalysed by enoyl-[acyl-carrier protein] reductase I: fabI; enoyl-[acyl-carrier protein] reductase III: fabL (lmo4a_1745).
Step 5: Butyryl-[acp] + Malonyl-[acyl-carrier protein] => 3-Oxohexanoyl-[acp]. Butyryl-[acp] + Malonyl-[acyl-carrier protein] <=> 3-Oxohexanoyl-[acp] + CO2 + Acyl-carrier protein (R04952, EC 2.3.1.179). Catalysed by 3-oxoacyl-[acyl-carrier-protein] synthase II: fabF.
Step 6: 3-Oxohexanoyl-[acp] => (3R)-3-Hydroxyhexanoyl-[acyl-carrier protein]. (3R)-3-Hydroxyhexanoyl-[acyl-carrier protein] + NADP+ <=> 3-Oxohexanoyl-[acp] + NADPH + H+ (R04953, EC 1.1.1.100). Catalysed by 3-oxoacyl-[acyl-carrier protein] reductase: lmo4a_1451, fabG, lmo4a_2881.
Step 7: (3R)-3-Hydroxyhexanoyl-[acyl-carrier protein] => trans-Hex-2-enoyl-[acp]. (3R)-3-Hydroxyhexanoyl-[acyl-carrier protein] <=> trans-Hex-2-enoyl-[acp] + H2O (R04954, EC 4.2.1.59). Catalysed by 3-hydroxyacyl-[acyl-carrier-protein] dehydratase: fabZ.
Step 8: trans-Hex-2-enoyl-[acp] => Hexanoyl-[acp]. Hexanoyl-[acp] + NAD+ <=> trans-Hex-2-enoyl-[acp] + NADH + H+ (R04955, EC 1.3.1.9). Catalysed by enoyl-[acyl-carrier protein] reductase I: fabI; enoyl-[acyl-carrier protein] reductase II: lmo4a_0827. Alternatively: Hexanoyl-[acp] + NADP+ <=> trans-Hex-2-enoyl-[acp] + NADPH + H+ (R04956, EC 1.3.1.10, 1.3.1.104). Catalysed by enoyl-[acyl-carrier protein] reductase I: fabI; enoyl-[acyl-carrier protein] reductase III: fabL.
Step 9: Hexanoyl-[acp] + Malonyl-[acyl-carrier protein] => 3-Oxooctanoyl-[acp]. Hexanoyl-[acp] + Malonyl-[acyl-carrier protein] <=> 3-Oxooctanoyl-[acp] + CO2 + Acyl-carrier protein (R04957, EC 2.3.1.179). Catalysed by 3-oxoacyl-[acyl-carrier-protein] synthase II: fabF.
Step 10: 3-Oxooctanoyl-[acp] => (3R)-3-Hydroxyoctanoyl-[acyl-carrier protein]. (3R)-3-Hydroxyoctanoyl-[acyl-carrier protein] + NADP+ <=> 3-Oxooctanoyl-[acp] + NADPH + H+ (R04536, EC 1.1.1.100). Catalysed by 3-oxoacyl-[acyl-carrier protein] reductase: lmo4a_1451, fabG, lmo4a_2881.
Step 11: (3R)-3-Hydroxyoctanoyl-[acyl-carrier protein] => trans-Oct-2-enoyl-[acp]. (3R)-3-Hydroxyoctanoyl-[acyl-carrier protein] <=> trans-Oct-2-enoyl-[acp] + H2O (R04537, EC 4.2.1.59). Catalysed by 3-hydroxyacyl-[acyl-carrier-protein] dehydratase: fabZ.
Step 12: trans-Oct-2-enoyl-[acp] => Octanoyl-[acp]. Octanoyl-[acp] + NAD+ <=> trans-Oct-2-enoyl-[acp] + NADH + H+ (R04958, EC 1.3.1.9). Catalysed by enoyl-[acyl-carrier protein] reductase I: fabI; enoyl-[acyl-carrier protein] reductase II: lmo4a_0827. Alternatively: Octanoyl-[acp] + NADP+ <=> trans-Oct-2-enoyl-[acp] + NADPH + H+ (R04959, EC 1.3.1.10, 1.3.1.104). Catalysed by enoyl-[acyl-carrier protein] reductase I: fabI; enoyl-[acyl-carrier protein] reductase III: fabL.
Step 13: Octanoyl-[acp] + Malonyl-[acyl-carrier protein] => 3-Oxodecanoyl-[acp]. Octanoyl-[acp] + Malonyl-[acyl-carrier protein] <=> 3-Oxodecanoyl-[acp] + CO2 + Acyl-carrier protein (R04960, EC 2.3.1.179). Catalysed by 3-oxoacyl-[acyl-carrier-protein] synthase II: fabF.
Step 14: 3-Oxodecanoyl-[acp] => (3R)-3-Hydroxydecanoyl-[acyl-carrier protein]. (3R)-3-Hydroxydecanoyl-[acyl-carrier protein] + NADP+ <=> 3-Oxodecanoyl-[acp] + NADPH (R04534, EC 1.1.1.100). Catalysed by 3-oxoacyl-[acyl-carrier protein] reductase: lmo4a_1451, fabG, lmo4a_2881.
Step 15: (3R)-3-Hydroxydecanoyl-[acyl-carrier protein] => trans-Dec-2-enoyl-[acp]. (3R)-3-Hydroxydecanoyl-[acyl-carrier protein] <=> trans-Dec-2-enoyl-[acp] + H2O (R04535, EC 4.2.1.59). Catalysed by 3-hydroxyacyl-[acyl-carrier-protein] dehydratase: fabZ.
Step 16: trans-Dec-2-enoyl-[acp] => Decanoyl-[acp]. Decanoyl-[acp] + NAD+ <=> trans-Dec-2-enoyl-[acp] + NADH + H+ (R04961, EC 1.3.1.9). Catalysed by enoyl-[acyl-carrier protein] reductase I: fabI; enoyl-[acyl-carrier protein] reductase II: lmo4a_0827. Alternatively: Decanoyl-[acp] + NADP+ <=> trans-Dec-2-enoyl-[acp] + NADPH + H+ (R04962, EC 1.3.1.10, 1.3.1.104). Catalysed by enoyl-[acyl-carrier protein] reductase I: fabI; enoyl-[acyl-carrier protein] reductase III: fabL.
Step 17: Decanoyl-[acp] + Malonyl-[acyl-carrier protein] => 3-Oxododecanoyl-[acp]. Decanoyl-[acp] + Malonyl-[acyl-carrier protein] <=> 3-Oxododecanoyl-[acp] + CO2 + Acyl-carrier protein (R04963, EC 2.3.1.179). Catalysed by 3-oxoacyl-[acyl-carrier-protein] synthase II: fabF.
Step 18: 3-Oxododecanoyl-[acp] => (3R)-3-Hydroxydodecanoyl-[acyl-carrier protein]. (3R)-3-Hydroxydodecanoyl-[acyl-carrier protein] + NADP+ <=> 3-Oxododecanoyl-[acp] + NADPH + H+ (R04964, EC 1.1.1.100). Catalysed by 3-oxoacyl-[acyl-carrier protein] reductase: lmo4a_1451, fabG, lmo4a_2881.
Step 19: (3R)-3-Hydroxydodecanoyl-[acyl-carrier protein] => trans-Dodec-2-enoyl-[acp]. (3R)-3-Hydroxydodecanoyl-[acyl-carrier protein] <=> trans-Dodec-2-enoyl-[acp] + H2O (R04965, EC 4.2.1.59). Catalysed by 3-hydroxyacyl-[acyl-carrier-protein] dehydratase: fabZ.
Step 20: trans-Dodec-2-enoyl-[acp] => Dodecanoyl-[acyl-carrier protein]. Dodecanoyl-[acyl-carrier protein] + NAD+ <=> trans-Dodec-2-enoyl-[acp] + NADH + H+ (R04724, EC 1.3.1.9). Catalysed by enoyl-[acyl-carrier protein] reductase I: fabI; enoyl-[acyl-carrier protein] reductase II: lmo4a_0827. Alternatively: Dodecanoyl-[acyl-carrier protein] + NADP+ <=> trans-Dodec-2-enoyl-[acp] + NADPH + H+ (R04725, EC 1.3.1.10, 1.3.1.104). Catalysed by enoyl-[acyl-carrier protein] reductase I: fabI; enoyl-[acyl-carrier protein] reductase III: fabL.
Step 21: Dodecanoyl-[acyl-carrier protein] + Malonyl-[acyl-carrier protein] => 3-Oxotetradecanoyl-[acp]. Dodecanoyl-[acyl-carrier protein] + Malonyl-[acyl-carrier protein] <=> 3-Oxotetradecanoyl-[acp] + CO2 + Acyl-carrier protein (R04726, EC 2.3.1.179). Catalysed by 3-oxoacyl-[acyl-carrier-protein] synthase II: fabF.
Step 22: 3-Oxotetradecanoyl-[acp] => (3R)-3-Hydroxytetradecanoyl-[acyl-carrier protein]. (3R)-3-Hydroxytetradecanoyl-[acyl-carrier protein] + NADP+ <=> 3-Oxotetradecanoyl-[acp] + NADPH + H+ (R04566, EC 1.1.1.100). Catalysed by 3-oxoacyl-[acyl-carrier protein] reductase: lmo4a_1451, fabG, lmo4a_2881.
Step 23: (3R)-3-Hydroxytetradecanoyl-[acyl-carrier protein] => trans-Tetradec-2-enoyl-[acp]. (3R)-3-Hydroxytetradecanoyl-[acyl-carrier protein] <=> trans-Tetradec-2-enoyl-[acp] + H2O (R04568, EC 4.2.1.59). Catalysed by 3-hydroxyacyl-[acyl-carrier-protein] dehydratase: fabZ.
Step 24: trans-Tetradec-2-enoyl-[acp] => Tetradecanoyl-[acp]. Tetradecanoyl-[acp] + NAD+ <=> trans-Tetradec-2-enoyl-[acp] + NADH + H+ (R04966, EC 1.3.1.9). Catalysed by enoyl-[acyl-carrier protein] reductase I: fabI; enoyl-[acyl-carrier protein] reductase II: lmo4a_0827. Alternatively: Tetradecanoyl-[acp] + NADP+ <=> trans-Tetradec-2-enoyl-[acp] + NADPH + H+ (R04967, EC 1.3.1.10, 1.3.1.104). Catalysed by enoyl-[acyl-carrier protein] reductase I: fabI; enoyl-[acyl-carrier protein] reductase III: fabL.
Step 25: Tetradecanoyl-[acp] + Malonyl-[acyl-carrier protein] => 3-Oxohexadecanoyl-[acp]. Tetradecanoyl-[acp] + Malonyl-[acyl-carrier protein] <=> 3-Oxohexadecanoyl-[acp] + CO2 + Acyl-carrier protein (R04968, EC 2.3.1.179). Catalysed by 3-oxoacyl-[acyl-carrier-protein] synthase II: fabF.
Step 26: 3-Oxohexadecanoyl-[acp] => (3R)-3-Hydroxypalmitoyl-[acyl-carrier protein]. (3R)-3-Hydroxypalmitoyl-[acyl-carrier protein] + NADP+ <=> 3-Oxohexadecanoyl-[acp] + NADPH + H+ (R04543, EC 1.1.1.100). Catalysed by 3-oxoacyl-[acyl-carrier protein] reductase: lmo4a_1451, fabG, lmo4a_2881.
Step 27: (3R)-3-Hydroxypalmitoyl-[acyl-carrier protein] => trans-Hexadec-2-enoyl-[acp]. (3R)-3-Hydroxypalmitoyl-[acyl-carrier protein] <=> trans-Hexadec-2-enoyl-[acp] + H2O (R04544, EC 4.2.1.59). Catalysed by 3-hydroxyacyl-[acyl-carrier-protein] dehydratase: fabZ.
Step 28: trans-Hexadec-2-enoyl-[acp] => Hexadecanoyl-[acp]. Hexadecanoyl-[acp] + NAD+ <=> trans-Hexadec-2-enoyl-[acp] + NADH + H+ (R04969, EC 1.3.1.9). Catalysed by enoyl-[acyl-carrier protein] reductase I: fabI; enoyl-[acyl-carrier protein] reductase II: lmo4a_0827. Alternatively: Hexadecanoyl-[acp] + NADP+ <=> trans-Hexadec-2-enoyl-[acp] + NADPH + H+ (R04970, EC 1.3.1.10, 1.3.1.104). Catalysed by enoyl-[acyl-carrier protein] reductase I: fabI; enoyl-[acyl-carrier protein] reductase III: fabL.

Fatty acid biosynthesis, initiation (module M00082, complete in this genome):
Step 1: Acetyl-CoA => Malonyl-CoA. ATP + Acetyl-CoA + HCO3- <=> ADP + Orthophosphate + Malonyl-CoA (R00742, EC 6.4.1.2). Catalysed by acetyl-CoA carboxylase, biotin carboxylase subunit: accC (lmo4a_1414); acetyl-CoA carboxylase carboxyl transferase subunit alpha: accA (lmo4a_1628); acetyl-CoA carboxylase carboxyl transferase subunit beta: accD (lmo4a_1629); acetyl-CoA carboxylase biotin carboxyl carrier protein: accB (lmo4a_1413).
Step 2: Malonyl-CoA => Malonyl-[acyl-carrier protein]. Malonyl-CoA + Acyl-carrier protein <=> CoA + Malonyl-[acyl-carrier protein] (R01626, EC 2.3.1.39). Catalysed by [acyl-carrier-protein] S-malonyltransferase: fabD (lmo4a_1865).
Step 3: From the substrate of step 1: Acetyl-CoA => Acetyl-[acyl-carrier protein]. Reaction R01624. No gene is listed for this step.
Step 4: Acetyl-[acyl-carrier protein] + Malonyl-[acyl-carrier protein] => Acetoacetyl-[acp]. Reaction R04355 (fabF), as in step 1 of module M00083.
Alternative to steps 3-4: Acetyl-CoA + Malonyl-[acyl-carrier protein] => Acetoacetyl-[acp]. Acetyl-CoA + Malonyl-[acyl-carrier protein] <=> Acetoacetyl-[acp] + CoA + CO2 (R10707, EC 2.3.1.180). Catalysed by 3-oxoacyl-[acyl-carrier-protein] synthase III: fabH (lmo4a_2263).

Further reactions:
3-Oxohexanoyl-CoA <=> Butanoyl-CoA + Acetyl-CoA. Acetyl-CoA + Butanoyl-CoA <=> CoA + 3-Oxohexanoyl-CoA (R01177, EC 2.3.1.9). Catalysed by acetyl-CoA C-acetyltransferase: unnamed protein product (lmo4a_1472).
Acetoacetyl-CoA <=> Acetyl-CoA. 2 Acetyl-CoA <=> CoA + Acetoacetyl-CoA (R00238, EC 2.3.1.9). Catalysed by acetyl-CoA C-acetyltransferase: unnamed protein product.
Hexadecanoyl-[acp] => 3-Oxostearoyl-[acp]. Hexadecanoyl-[acp] + Malonyl-[acyl-carrier protein] <=> 3-Oxostearoyl-[acp] + Acyl-carrier protein + CO2 (R07762, EC 2.3.1.179). Catalysed by 3-oxoacyl-[acyl-carrier-protein] synthase II: fabF.
3-Oxostearoyl-[acp] => (3R)-3-Hydroxyoctadecanoyl-[acyl-carrier protein]. 3-Oxostearoyl-[acp] + NADPH + H+ <=> (3R)-3-Hydroxyoctadecanoyl-[acyl-carrier protein] + NADP+ (R07763, EC 1.1.1.100). Catalysed by 3-oxoacyl-[acyl-carrier protein] reductase: lmo4a_1451, fabG, lmo4a_2881.
(3R)-3-Hydroxyoctadecanoyl-[acyl-carrier protein] => (2E)-Octadecenoyl-[acp]. (3R)-3-Hydroxyoctadecanoyl-[acyl-carrier protein] <=> (2E)-Octadecenoyl-[acp] + H2O (R07764, EC 2.3.1.-, 4.2.1.-). Catalysed by 3-hydroxyacyl-[acyl-carrier-protein] dehydratase: fabZ.
(2E)-Octadecenoyl-[acp] => Octadecanoyl-[acyl-carrier protein]. (2E)-Octadecenoyl-[acp] + NADH + H+ <=> Octadecanoyl-[acyl-carrier protein] + NAD+ (R07765, EC 1.3.1.9). Catalysed by enoyl-[acyl-carrier protein] reductase I: fabI; enoyl-[acyl-carrier protein] reductase II: lmo4a_0827.

Modules complete in this genome:
Fatty acid biosynthesis, initiation (M00082)
Fatty acid biosynthesis, elongation (M00083)
